CA1 (SystemsBioinformatics/pub-data), a genome-scale metabolic model of Pseudomonas putida KT2440: subsystems with one or two reactions
The model file names no subsystems; reactions are grouped by the subsystem or pathway that their identifiers have in BiGG, VMH, KEGG or MetaCyc, so a group may be only a fragment of its pathway.

Benzoate degradation
1. 3-oxoadipyl-CoA thiolase (R_3OXCOAT), EC 2.3.1.174
   CoA + 3-Oxoadipyl-CoA → Succinyl-CoA + Acetyl-CoA  (cytosol)
   Genes: PP_1377 or PP_3280 or PP_3355 or PP_4636
   Note: BioCyc: META:RXN-3641
BioPath Reaction: RXN00946
MetaNetX (MNX) Equation: MNXR209
KEGG Reaction: R00829
RHEA: 19481;19482;19483;19484
UniPathway Reaction: UCR00829;UER00263

Urea cycle and metabolism of amino groups
1. 4-Aminobutyraldehyde:NAD+ oxidoreductase (R_4ABUTD), EC 1.2.1.3
   H2O + NADP+ + 4-Aminobutanal → 2 H+ + NADPH + 4-Aminobutanoate  (cytosol)
   Genes: PP_1634
   Note: RHEA: 30803;30804;30805;30806
BioCyc: META:RXN-14209
MetaNetX (MNX) Equation: MNXR14923
KEGG Reaction: R01986

Alternate Carbon, Butanediol Metabolism
1. Acetoin dehydrogenase (R_ACTD2)
   NAD+ + CoA + R Acetoin → H+ + NADH + Acetyl-CoA + Acetaldehyde  (cytosol)
   Genes: (PP_0554 and PP_0555) or (PP_2349 and PP_4764)

Nucleotide Metabolism
1. Adenylate kinase (Inorganic triphosphate) (R_ADK2), EC 2.7.4.3
   AMP + Inorganic triphosphate ⇌ ADP + Diphosphate  (cytosol)
   Note: MetaNetX (MNX) Equation: MNXR480
2. 5-Methylcytosine aminohydrolase (R_MCSNAH), EC 3.5.4.1
   H2O + H+ + 5-Methylcytosine ⇌ Ammonium + Thymine  (cytosol)
   Genes: PP_1035
   Note: MetaNetX (MNX) Equation: MNXR83288

IMP Biosynthesis
1. Phosphoribosylaminoimidazole carboxylase (R_AIRCr), EC 4.1.1.21
   CO2 + 5-amino-1-(5-phospho-D-ribosyl)imidazole ⇌ H+ + 5-amino-1-(5-phospho-D-ribosyl)imidazole-4-carboxylate  (cytosol)
   Genes: PP_5335 and PP_5336
   Note: BioCyc: META:AIRCARBOXY-RXN
BioPath Reaction: RXN00676
MetaNetX (MNX) Equation: MNXR81638
KEGG Reaction: R04209
RHEA: 10792;10793;10794;10795
UniPathway Reaction: UCR04209;UER00130

Glycerolipid metabolism
1. Alcohol dehydrogenase  glycerol  NADP (R_ALCD19y), EC 1.1.1.72
   H+ + NADPH + D-Glyceraldehyde → NADP+ + Glycerol  (cytosol)
   Genes: PP_3370
   Note: BioCyc: META:GLYCEROL-DEHYDROGENASE-NADP+-RXN
BioPath Reaction: RXN00332
MetaNetX (MNX) Equation: MNXR68335
RHEA: 23592;23593;23594;23595
KEGG Reaction: R01041
2. D-Glyceraldehyde dehydrogenase (R_GLYALDDr), EC 1.2.1.3
   H2O + NAD+ + D-Glyceraldehyde → 2 H+ + NADH + (R)-Glycerate  (cytosol)
   Genes: PP_1634 or PP_3646
   Note: RHEA: 30783;30784;30785;30786
MetaNetX (MNX) Equation: MNXR2740
KEGG Reaction: R01752

Respiratory chain
1. BC10 new (R_BC10_new)
   2 H+ [cytosol] + 2 Ferricytochrome c-553 [cytosol] + Menaquinol 6 [cytosol] → 4 H+ [extracellular space] + Menaquinone 6 [cytosol] + 2 Ferrocytochrome c-553 [cytosol]
   Genes: PP_3823
   Note: MetaNetX (MNX) Equation: MNXR68435
2. CYOO HP (R_CYOO_HP)
   O2 [cytosol] + 5.98 H+ [cytosol] + 4 Ferrocytochrome c-553 [cytosol] → 1.99 H2O [cytosol] + 2 H+ [extracellular space] + 0.005 Superoxide anion [cytosol] + 4 Ferricytochrome c-553 [cytosol]
   Genes: PP_3823
   Note: MetaNetX (MNX) Equation: MNXR68606

Alternate Carbon and Nitrogen source, Amines and Polyamines Metabolism
1. Betaine-aldehyde dehydrogenase (R_BETALDHy), EC 1.2.1.8
   H2O + NADP+ + Betaine aldehyde → 2 H+ + NADPH + Glycine betaine  (cytosol)
   Genes: PP_3646
   Note: RHEA: 30067;30068;30069;30070
MetaNetX (MNX) Equation: MNXR947
KEGG Reaction: R02566
2. CHOLINE-SULFATASE-RXN (R_CHOLSH), EC 3.1.6.6
   H2O + Choline sulfate → H+ + Sulfate + Choline  (cytosol)
   Genes: PP_0077
   Note: BioCyc: META:CHOLINE-SULFATASE-RXN
MetaNetX (MNX) Equation: MNXR1156
KEGG Reaction: R01028
RHEA: 20820;20821;20822;20823
UniPathway Reaction: UCR01028;UER00431

Cellulose Metabolism
1. Cellobiose phosphorylase (R_CEPA), EC 2.4.1.20
   Phosphate + Cellobiose ⇌ D-Glucose + D-Glucose 1-phosphate  (cytosol)
   Note: RHEA: 19493;19494;19495;19496
MetaNetX (MNX) Equation: MNXR32712
KEGG Reaction: R00952;R06056

Transport, ABC system
1. Choline sulfate ABC transporter (R_CHOLSabc)
   ATP [cytosol] + H2O [cytosol] + Choline sulfate [periplasm] → ADP [cytosol] + Phosphate [cytosol] + H+ [cytosol] + Choline sulfate [cytosol]
   Genes: (PP_0075 and PP_0076) or (PP_0868 and PP_0869 and PP_0870) or (PP_0868 and PP_0870 and PP_0871)
   Note: MetaNetX (MNX) Equation: MNXR1157
2. Urea transport via ABC system (periplasm) (R_UREAabcpp)
   ATP [cytosol] + H2O [cytosol] + Urea [periplasm] → ADP [cytosol] + Phosphate [cytosol] + H+ [cytosol] + Urea [cytosol]
   Genes: PP_0618 and PP_4841 and PP_4843 and PP_4844 and PP_4845
   Note: RHEA: 32803;32804;32805;32806
MetaNetX (MNX) Equation: MNXR27585

UTP/CTP de novo Synthesis
1. DHORD3 (R_DHORD3), EC 1.3.3.1
   Menaquinone 6 + (S)-Dihydroorotate ⇌ Menaquinol 6 + Orotate  (cytosol)
   Note: MetaNetX (MNX) Equation: MNXR68705

Phenylacetyl-CoA pathway
1. 1,2-Dihydroxy-1,2-dihydrophenylacetyl-CoA Hydratase/Isomerase/Ketothiolase complex (R_DHPACCOAHIT)
   2 H2O + CoA + 1,2-Dihydroxy-1,2-dihydrophenylacetyl-CoA → H+ + Acetyl-CoA + H2 + (3S)-3-Hydroxyadipyl-CoA  (cytosol)
   Genes: (PP_3000 and PP_3355 and PP_3726) or (PP_3270 and PP_3280 and PP_3283)
   Note: MetaNetX (MNX) Equation: MNXR68709

Riboflavin metabolism
1. GTP cyclohydrolase II (R_GTPCII)
   3 H2O + GTP → 2 H+ + Diphosphate + Formate + 2 5 Diamino 6 hydroxy 4 5 phosphoribosylamino pyrimidine  (cytosol)
   Genes: PP_0516 or PP_0522 or PP_3813
   Note: MetaNetX (MNX) Equation: MNXR69190
2. Diaminohydroxyphosphoribosylaminopyrimidine deaminase (R_DHPPDA)
   H2O + H+ + 2 5 Diamino 6 hydroxy 4 5 phosphoribosylamino pyrimidine → Ammonium + 5-Amino-6-(5'-phosphoribosylamino)uracil  (cytosol)
   Genes: PP_0514
   Note: MetaNetX (MNX) Equation: MNXR82286

Tetrahydrobiopterin
1. 6,7-dihydropteridine reductase (R_DHPR), EC 1.5.1.34
   H+ + NADH + 6,7-Dihydrobiopterin → NAD+ + Tetrahydrobiopterin  (cytosol)
   Genes: PP_2432
   Note: BioCyc: META:RXN-7909
MetaNetX (MNX) Equation: MNXR82288
KEGG Reaction: R01793
RHEA: 32251;32252;32253;32254
UniPathway Reaction: UCR01793;UER00993

Methane metabolism
1. Formate dehydrogenase (R_FDH), EC 1.2.1.2
   NAD+ + Formate → NADH + CO2  (cytosol)
   Genes: PP_0257 or (PP_0256 and PP_0257) or (PP_0490 and PP_0491 and PP_0492) or (PP_2183 and PP_2184 and PP_2185 and PP_2186)
   Note: BioCyc: META:1.2.1.2-RXN
BioPath Reaction: RXN01003
MetaNetX (MNX) Equation: MNXR2200
RHEA: 15985;15986;15987;15988
KEGG Reaction: R00519

Iron uptake and metabolism
1. Flavodoxin reductase (NADPH) (R_FLDR2)
   NADPH + 2 Flavodoxin semi oxidized → H+ + NADP+ + 2 Flavodoxin reduced  (cytosol)
   Genes: PP_1638
   Note: MetaNetX (MNX) Equation: MNXR82864

Photosynthesis
1. Ferredoxin---NADP+ reductase (R_FNOR), EC 1.18.1.2
   H+ + NADP+ + 2 Reduced ferredoxin ⇌ NADPH + 2 Oxidized ferredoxin  (cytosol)
   Note: MetaNetX (MNX) Equation: MNXR82868
2. Succinate dehydrogenase (periplasm) (R_SUCDpp_syn)
   Succinate [cytosol] + Plastoquinone [periplasm] → Fumarate [cytosol] + Plastoquinol [periplasm]
   Genes: PP_0205
   Note: MetaNetX (MNX) Equation: MNXR84241

Galactose metabolism
1. Galactose 1 phosphate uridylyltransferase (R_GALT), EC 2.7.7.64
   H+ + UTP + Alpha-D-Galactose 1-phosphate ⇌ Diphosphate + UDPgalactose  (cytosol)
   Note: BioCyc: META:UTPHEXPURIDYLYLTRANS-RXN
BioPath Reaction: RXN01472
MetaNetX (MNX) Equation: MNXR69103
RHEA: 14209;14210;14211;14212
KEGG Reaction: R00502

Glutathione metabolism
1. Glutathione peridoxase (R_GTHPi), EC 1.11.1.9
   Hydrogen peroxide + 2 Reduced glutathione → 2 H2O + Oxidized glutathione  (cytosol)
   Genes: PP_0777 or PP_1686 or PP_1874
   Note: MetaNetX (MNX) Equation: MNXR83072
2. 5-Oxoproline amidohydrolase (ATP-hydrolysing) (ir) (R_OPAH), EC 3.5.2.9
   ATP + 2 H2O + 5-Oxoproline → ADP + L-Glutamate + Phosphate + H+  (cytosol)
   Genes: PP_3515

Terpenoid backbone biosynthesis
1. Hydroxymethylglutaryl-CoA lyase (R_HMGL), EC 4.1.3.4
   Hydroxymethylglutaryl CoA C27H39N7O20P3S → Acetyl-CoA + Acetoacetate  (cytosol)
   Genes: PP_3394 or PP_3540
   Note: BioCyc: META:HYDROXYMETHYLGLUTARYL-COA-LYASE-RXN
BioPath Reaction: RXN00934
MetaNetX (MNX) Equation: MNXR2984
KEGG Reaction: R01360
RHEA: 24404;24405;24406;24407
UniPathway Reaction: UCR01360;UER00863

Fatty acid elongation
1. B-ketoacyl synthetase (palmitate, n-C16:0) (R_KAS8), EC 2.3.1.85
   20 H+ + 14 NADPH + 7 Malonyl-CoA + Acetyl-CoA → 6 H2O + 8 CoA + 14 NADP+ + Hexadecanoate (n-C16:0) + 7 CO2  (cytosol)
   Genes: PP_3303 or (PP_2783 and PP_3303)
   Note: MetaNetX (MNX) Equation: MNXR3164

Channel-type facilitator
1. Potassium transport out via proton antiport (R_Kt3r)
   H+ [extracellular space] + Potassium [cytosol] → H+ [cytosol] + Potassium [extracellular space]
   Genes: PP_2226 or PP_2228 or PP_2230
   Note: MetaNetX (MNX) Equation: MNXR3188
BioCyc: META:TRANS-RXN-3;META:TRANS-RXN-42

Starch and sucrose metabolism
1. Maltose 6  phosphate glucosidase (R_MAL6PG), EC 3.2.1.122
   H2O + Maltose 6'-phosphate → D-Glucose + D-Glucose 6-phosphate  (cytosol)
2. Alpha glucosidase (R_MALT), EC 3.2.1.20
   H2O + Maltose → 2 D-Glucose  (cytosol)
   Genes: PP_2918
   Note: MetaNetX (MNX) Equation: MNXR3391

Fructose and mannose metabolism
1. Mannose 1 phosphate guanylyltransferase (R_MAN1PT), EC 2.7.7.13
   H+ + GTP + D-Mannose 1-phosphate → Diphosphate + GDP-D-mannose  (cytosol)
   Genes: PP_0726
   Note: BioCyc: META:2.7.7.13-RXN
MetaNetX (MNX) Equation: MNXR3412
KEGG Reaction: R00885
RHEA: 15229;15230;15231;15232
UniPathway Reaction: UCR00885;UER00930

Mannan Metabolism
1. Mannase (R_MANA2)
   H2O + Mannotriose (beta-1,4) → D-Mannose + Mannobiose (beta-1,4)  (cytosol)
   Note: MetaNetX (MNX) Equation: MNXR83278
2. Mannase (R_MANA1)
   H2O + Mannobiose (beta-1,4) → 2 D-Mannose  (cytosol)
   Note: MetaNetX (MNX) Equation: MNXR83277

Polyprenyl Metabolism
1. 2C-methyl-D-erythritol 2,4 cyclodiphosphate dehydratase (R_MECDPDH)
   H+ + 2-C-methyl-D-erythritol 2,4-cyclodiphosphate → H2O + 1-hydroxy-2-methyl-2-(E)-butenyl 4-diphosphate  (cytosol)
   Genes: PP_0853
   Note: MetaNetX (MNX) Equation: MNXR83294

Inositol phosphate metabolism
1. Myo Inositol 1 phosphate synthase (R_MI1PS), EC 5.5.1.4
   D-Glucose 6-phosphate → 1D-myo-Inositol 1-phosphate  (cytosol)
   Genes: PP_1157
   Note: MetaNetX (MNX) Equation: MNXR69445

Wood Ljungadhl Pathway
1. 5,10-methylenetetrahydrofolate reductase (Ferredoxin) Electron bifurcating (R_MTHFR5)
   H+ + 2 NADH + Ferredoxin (oxidized form 4:2) + 5,10-Methylenetetrahydrofolate ⇌ 2 NAD+ + Ferredoxin (reduced form 4:2) + 5-Methyltetrahydrofolate  (cytosol)
   Genes: PP_4638
   Note: MetaNetX (MNX) Equation: MNXR83421

Oxidoreduction of electron transfer metabolites
1. NADH dehydrogenase (ubiquinone-8 & 3.5 protons) (R_NADH6), EC 1.6.5.3
   4.5 H+ [cytosol] + NADH [cytosol] + Ubiquinone-8 [cytosol] → NAD+ [cytosol] + 3.5 H+ [extracellular space] + Ubiquinol-8 [cytosol]
   Genes: PP_2230
   Note: MetaNetX (MNX) Equation: MNXR83431
2. Succinyl-coA reductase (NADPH) (R_SSCOARy), EC 1.2.1.76
   H+ + NADPH + Succinyl-CoA ⇌ CoA + NADP+ + Succinic semialdehyde  (cytosol)
   Genes: PP_4422
   Note: RHEA: 26450;26451;26452;26453
BioCyc: META:RXN-8891
MetaNetX (MNX) Equation: MNXR8995
KEGG Reaction: R09280

Other
1. Ammomnium proton dissociation (R_NH3c)
   H+ + Ammonia ⇌ Ammonium  (cytosol)
   Genes: none (spontaneous)
   Note: MetaNetX (MNX) Equation: MNXR83447

Biomass and maintenance functions
1. Nucleoside-triphosphatase (ATP) (R_NTP1), EC 3.6.4.9
   ATP + H2O → ADP + Phosphate + H+  (cytosol)
   Genes: PP_4718 or PP_4727 or PP_4903
   Note: BioCyc: META:ATPASE-RXN
BioPath Reaction: RXN00003;RXN01035
MetaNetX (MNX) Equation: MNXR892
RHEA: 13065;13066;13067;13068
KEGG Reaction: R00086
2. ATP maintenance requirement (R_ATPM), EC 3.6.1.15, 3.6.1.3, 3.6.1.5
   ATP + H2O → ADP + Phosphate + H+  (cytosol)
   Genes: none (spontaneous)

Nitrite metabolism
1. NTRARz (R_NTRARz)
   Reduced thioredoxin + Nitrate → H2O + Oxidized thioredoxin + Nitrite  (cytosol)
   Genes: PP_1084
   Note: MetaNetX (MNX) Equation: MNXR83470

ORN transport
1. Ornithine transport via ABC system (R_ORNabc), EC 3.6.3.21
   ATP [cytosol] + H2O [cytosol] + Ornithine [extracellular space] → ADP [cytosol] + Phosphate [cytosol] + H+ [cytosol] + Ornithine [cytosol]
   Genes: PP_4425 or (PP_4425 and PP_4428)
   Note: RHEA: 29883;29884;29885;29886
MetaNetX (MNX) Equation: MNXR51005
BioCyc: META:ABC-37-RXN

Aromatic Acid Breakdown
1. Phenylacetic acid transport via outer membrane porin (R_PACt1)
   Phenylacetic acid [extracellular space] ⇌ Phenylacetic acid [periplasm]
   Genes: PP_3271
   Note: MetaNetX (MNX) Equation: MNXR4078

Gluconeogenesis
1. Pyruvate dehydrogenase (lipoamide) (R_PDHa), EC 1.2.4.1
   H+ + Pyruvate + Lipoamide → CO2 + S-Acetyldihydrolipoamide  (cytosol)
   Genes: PP_0339
   Note: MetaNetX (MNX) Equation: MNXR4134
2. Pyruvate dehydrogenase (dihydrolipoamide) reversible (R_PDHbr), EC 2.3.1.12
   CoA + S-Acetyldihydrolipoamide ⇌ Acetyl-CoA + Dihydrolipoamide  (cytosol)
   Genes: PP_0338
   Note: RHEA: 33151;33152;33153;33154
MetaNetX (MNX) Equation: MNXR55828
BioCyc: META:DIHYDLIPACETRANS-RXN

Phenylalanine metabolism
1. Phenylacetyl-CoA oxygenase/reductase (R_PHACOAOR)
   O2 + H2 + Phenylacetyl-CoA → 1,2-Dihydroxy-1,2-dihydrophenylacetyl-CoA  (cytosol)
   Genes: PP_0316 or (PP_0185 and PP_1190 and PP_4630) or (PP_3274 and PP_3275 and PP_3276 and PP_3277 and PP_3278)
   Note: MetaNetX (MNX) Equation: MNXR69702

Homogentisate Pathway
1. L-Phenylalanine,tetrahydrobiopterin:oxygen oxidoreductase (4-hydroxylating) Phenylalanine, tyrosine and tryptophan biosynthesis EC:1.14.16.1 (R_PHETHPTOX)
   O2 + L-Phenylalanine + Tetrahydrobiopterin → H2O + 6,7-Dihydrobiopterin + L-Tyrosine  (cytosol)
   Genes: PP_4490
   Note: BioCyc: META:RXN-14206
BioPath Reaction: RXN01118
MetaNetX (MNX) Equation: MNXR83662
RHEA: 30787;30788;30789;30790
KEGG Reaction: R01795

Respiration
1. Polyphosphate kinase (R_PPK2r)
   ATP + Diphosphate → ADP + Inorganic triphosphate  (cytosol)
   Genes: PP_1752 or PP_5217
   Note: RHEA: 29423;29424;29425;29426
MetaNetX (MNX) Equation: MNXR69772
2. Polyphosphate kinase (R_PPKr)
   ATP + Phosphate → ADP + Diphosphate  (cytosol)
   Genes: PP_1752
   Note: RHEA: 29431;29432;29433;29434
MetaNetX (MNX) Equation: MNXR4394

Nucleotides
1. Sulfate adenylyltransferase (R_SADT), EC 2.7.7.4
   ATP + H+ + Sulfate → Diphosphate + Adenosine 5'-phosphosulfate  (cytosol)
   Genes: PP_1303 and PP_1304
   Note: BioCyc: META:SULFATE-ADENYLYLTRANS-RXN
BioPath Reaction: RXN01162
MetaNetX (MNX) Equation: MNXR4764
KEGG Reaction: R00529
RHEA: 18133;18134;18135;18136
UniPathway Reaction: UCR00529;UER00204

PEP-dependent transporter
1. D-sorbitol transport via PEP:Pyr PTS (R_SBTpts)
   Phosphoenolpyruvate [cytosol] + D-Sorbitol [extracellular space] → Pyruvate [cytosol] + D-Sorbitol 6-phosphate [cytosol]
   Genes: PP_5145
   Note: RHEA: 35551;35552;35553;35554
MetaNetX (MNX) Equation: MNXR4785

SUCC transport
1. Succinate transport via ABC system (R_SUCCabc)
   ATP [cytosol] + H2O [cytosol] + Succinate [extracellular space] → ADP [cytosol] + Phosphate [cytosol] + H+ [cytosol] + Succinate [cytosol]
   Genes: PP_1169
   Note: MetaNetX (MNX) Equation: MNXR4946

Cofactor and Prosthetic Group Metabolism
1. Hydrogen peroxide reductase (thioredoxin) (R_THIORDXi), EC 1.11.1.16
   Hydrogen peroxide + Reduced thioredoxin → 2 H2O + Oxidized thioredoxin  (cytosol)
   Genes: PP_1235 or PP_2439 or (PP_0510 and PP_1235) or (PP_1235 and PP_5215)
   Note: MetaNetX (MNX) Equation: MNXR84323
BioCyc: META:RXN0-267

Thiamine metabolism
1. Thiaminase (R_TMN), EC 3.5.99.2
   H2O + Thiamin → H+ + 4-Amino-5-hydroxymethyl-2-methylpyrimidine + 4-Methyl-5-(2-hydroxyethyl)-thiazole  (cytosol)
   Genes: PP_3186
   Note: BioCyc: META:THIAMINASE-RXN
MetaNetX (MNX) Equation: MNXR5106
KEGG Reaction: R02133
RHEA: 17509;17510;17511;17512
UniPathway Reaction: UCR02133;UER00805

Tryptophan metabolism
1. Tryptophan transaminase (R_TRPTA), EC 2.6.1.27
   2-Oxoglutarate + L-Tryptophan ⇌ L-Glutamate + Indolepyruvate  (cytosol)
   Genes: PP_2642 or PP_3750 or PP_4197 or PP_4455 or PP_5275
   Note: RHEA: 14093;14094;14095;14096
BioCyc: META:TRYPTOPHAN-AMINOTRANSFERASE-RXN
MetaNetX (MNX) Equation: MNXR32513
KEGG Reaction: R00684

UREA CYCLE
1. Urease (R_UREA), EC 3.5.1.5
   H2O + 2 H+ + Urea → 2 Ammonium + CO2  (cytosol)
   Genes: PP_2849 or (PP_2843 and PP_2844 and PP_2845) or (PP_2842 and PP_2846 and PP_2848 and PP_2849)
   Note: MetaNetX (MNX) Equation: MNXR84402

Nucleotides and nucleic acids
1. Uricase (R_URIC), EC 1.7.3.3
   2 H2O + O2 + Urate → Hydrogen peroxide + CO2 + Allantoin  (cytosol)
   Genes: PP_4285 or PP_4287 or (PP_3944 and PP_4310)
   Note: RHEA: 30651;30652;30653;30654
BioPath Reaction: RXN00217
MetaNetX (MNX) Equation: MNXR84404